ecoli_isobutanol (extrevaro/StrainDesignPipeline): Transport, Outer Membrane Porin (part 1 of 2)
Organism: an organism or community that the file does not name
285 reactions and 11 genes.
The model file names no subsystems; reactions are grouped by the subsystem or pathway that their identifiers have in BiGG, VMH, KEGG or MetaCyc, so a group may be only a fragment of its pathway.

1. R Propane 1 2 diol transport via diffusion extracellular to periplasm
   R Propane 1 2 diol [extracellular space] <=> R Propane 1 2 diol [periplasm]
   Genes: ECW_m0355 or ECW_m1039 or ECW_m1509 or ECW_m2416

2. S Propane 1 2 diol transport via diffusion extracellular to periplasm
   S Propane 1 2 diol [extracellular space] <=> S Propane 1 2 diol [periplasm]
   Genes: ECW_m0355 or ECW_m1039 or ECW_m1509 or ECW_m2416

3. 23cAMP transport via diffusion extracellular to periplasm
   2' 3' Cyclic AMP [extracellular space] <=> 2' 3' Cyclic AMP [periplasm]
   Genes: ECW_m0355 or ECW_m1039 or ECW_m1509 or ECW_m2416

4. 23cCMP transport via diffusion extracellular to periplasm
   2' 3' Cyclic CMP [extracellular space] <=> 2' 3' Cyclic CMP [periplasm]
   Genes: ECW_m0355 or ECW_m1039 or ECW_m1509 or ECW_m2416

5. 23cGMP transport via diffusion extracellular to periplasm
   2' 3' Cyclic GMP [extracellular space] <=> 2' 3' Cyclic GMP [periplasm]
   Genes: ECW_m0355 or ECW_m1039 or ECW_m1509 or ECW_m2416

6. 23cUMP transport via diffusion extracellular to periplasm
   2' 3' Cyclic UMP [extracellular space] <=> 2' 3' Cyclic UMP [periplasm]
   Genes: ECW_m0355 or ECW_m1039 or ECW_m1509 or ECW_m2416

7. 2 3 diaminopropionate transport via diffusion
   2 3 diaminopropionate [extracellular space] <=> 2 3 diaminopropionate [periplasm]
   Genes: ECW_m0355 or ECW_m1039 or ECW_m1509 or ECW_m2416

8. meso 2 6 Diaminoheptanedioate transport via diffusion extracellular to periplasm
   meso 2 6 Diaminoheptanedioate [extracellular space] <=> meso 2 6 Diaminoheptanedioate [periplasm]
   Genes: ECW_m0355 or ECW_m1039 or ECW_m1509 or ECW_m2416

9. dihydroxyphenylacetaldehyde transport via diffusion extracellular to periplasm
   3 4 Dihydroxyphenylacetaldehyde [extracellular space] <=> 3 4 Dihydroxyphenylacetaldehyde [periplasm]
   Genes: ECW_m0355 or ECW_m1039 or ECW_m1509 or ECW_m2416

10. 3AMP transport via diffusion extracellular to periplasm
   3'_AMP [extracellular space] <=> 3'_AMP [periplasm]
   Genes: ECW_m0355 or ECW_m1039 or ECW_m1509 or ECW_m2416

11. 3CMP transport via diffusion extracellular to periplasm
   3'_cmp [extracellular space] <=> 3'_cmp [periplasm]
   Genes: ECW_m0355 or ECW_m1039 or ECW_m1509 or ECW_m2416

12. 3GMP transport via diffusion extracellular to periplasm
   3'_GMP [extracellular space] <=> 3'_GMP [periplasm]
   Genes: ECW_m0355 or ECW_m1509 or ECW_m2416 or ECW_m1039

13. 3 hydroxyphenylacetic acid transport via diffusion extracellular to periplasm
   3 Hydroxyphenylacetic acid [extracellular space] <=> 3 Hydroxyphenylacetic acid [periplasm]
   Genes: ECW_m0355 or ECW_m1039 or ECW_m1509 or ECW_m2416

14. 3-hydroxypropionate transport via diffusion (extracellular to periplasm)
   3-Hydroxypropanoate [extracellular space] <=> 3-Hydroxypropanoate [periplasm]
   Genes: ECW_m1509 or ECW_m1039 or ECW_m2416 or ECW_m0355

15. LalaDgluMdap tripeptide transport via diffusion extracellular to periplasm
   L alanine D glutamate meso 2 6 diaminoheptanedioate [extracellular space] <=> L alanine D glutamate meso 2 6 diaminoheptanedioate [periplasm]
   Genes: ECW_m0355 or ECW_m1039 or ECW_m1509 or ECW_m2416

16. 3UMP transport via diffusion extracellular to periplasm
   3'_UMP [extracellular space] <=> 3'_UMP [periplasm]
   Genes: ECW_m0355 or ECW_m1039 or ECW_m1509 or ECW_m2416

17. 4 hydroxyphenylacetaldehyde transport via diffusion extracellular to periplasm
   4_Hydroxyphenylacetaldehyde [extracellular space] <=> 4_Hydroxyphenylacetaldehyde [periplasm]
   Genes: ECW_m0355 or ECW_m1039 or ECW_m1509 or ECW_m2416

18. 4 hydroxyphenylacetic acid transport via diffusion extracellular to periplasm
   4 Hydroxyphenylacetic acid [extracellular space] <=> 4 Hydroxyphenylacetic acid [periplasm]
   Genes: ECW_m0355 or ECW_m1039 or ECW_m1509 or ECW_m2416

19. LalaDgluMdapDala pentapeptide transport via diffusion extracellular to periplasm
   L alanine D glutamate meso 2 6 diaminoheptanedioate D alanine [extracellular space] <=> L alanine D glutamate meso 2 6 diaminoheptanedioate D alanine [periplasm]
   Genes: ECW_m0355 or ECW_m1039 or ECW_m1509 or ECW_m2416

20. 5 Dehydro D gluconate transport via diffusion extracellular to periplasm
   5 Dehydro D gluconate [extracellular space] <=> 5 Dehydro D gluconate [periplasm]
   Genes: ECW_m0355 or ECW_m1509 or ECW_m1039 or ECW_m2416

21. 5-Methylthio-D-ribose transport via proton diffusion (extracellular to periplasm)
   5-Methylthio-D-ribose [extracellular space] <=> 5-Methylthio-D-ribose [periplasm]
   Genes: ECW_m1509 or ECW_m1039 or ECW_m2416 or ECW_m0355

22. 4 aminobutyrate transport via diffusion extracellular to periplasm
   4_Aminobutanoate [extracellular space] <=> 4_Aminobutanoate [periplasm]
   Genes: ECW_m0355 or ECW_m1039 or ECW_m1509 or ECW_m2416

23. acetoacetate transport via diffusion extracellular to periplasm
   Acetoacetate [extracellular space] <=> Acetoacetate [periplasm]
   Genes: ECW_m0355 or ECW_m1039 or ECW_m1509 or ECW_m2416

24. acetaldehyde transport via diffusion extracellular to periplasm
   Acetaldehyde [extracellular space] <=> Acetaldehyde [periplasm]
   Genes: ECW_m0355 or ECW_m1039 or ECW_m1509 or ECW_m2416

25. N acetyl D galactosamine 1 phosphate transport via diffusion extracellular to periplasm
   N Acetyl D galactosamine 1 phosphate [extracellular space] <=> N Acetyl D galactosamine 1 phosphate [periplasm]
   Genes: ECW_m0355 or ECW_m1039 or ECW_m1509 or ECW_m2416

26. N acetyl D galactosamine transport via diffusion extracellular to periplasm
   N Acetyl D galactosamine [extracellular space] <=> N Acetyl D galactosamine [periplasm]
   Genes: ECW_m0355 or ECW_m1039 or ECW_m1509 or ECW_m2416

27. N acetyl D glucosamine 1 phosphate transport via diffusion extracellular to periplasm
   N Acetyl D glucosamine 1 phosphate [extracellular space] <=> N Acetyl D glucosamine 1 phosphate [periplasm]
   Genes: ECW_m0355 or ECW_m1039 or ECW_m1509 or ECW_m2416

28. N Acetyl D glucosamine transport via diffusion extracellular to periplasm
   N Acetyl D glucosamine [extracellular space] <=> N Acetyl D glucosamine [periplasm]
   Genes: ECW_m0355 or ECW_m1039 or ECW_m1509 or ECW_m2416

29. N acetyl D mannosamine transport via diffusion extracellular to periplasm
   N Acetyl D mannosamine [extracellular space] <=> N Acetyl D mannosamine [periplasm]
   Genes: ECW_m2416 or ECW_m0355 or ECW_m1039 or ECW_m1509

30. N acetylmuramate transport via diffusion extracellular to periplasm
   N_Acetylmuramate [extracellular space] => N_Acetylmuramate [periplasm]
   Genes: ECW_m0355 or ECW_m1039 or ECW_m1509 or ECW_m2416

31. O Acetyl L serine transport via diffusion extracellular to periplasm
   O Acetyl L serine [extracellular space] <=> O Acetyl L serine [periplasm]
   Genes: ECW_m0355 or ECW_m1039 or ECW_m1509 or ECW_m2416

32. Acetate transport via diffusion extracellular to periplasm
   Acetate [extracellular space] <=> Acetate [periplasm]
   Genes: ECW_m0355 or ECW_m1039 or ECW_m1509 or ECW_m2416

33. adenine transport via diffusion extracellular to periplasm
   Adenine [extracellular space] <=> Adenine [periplasm]
   Genes: ECW_m0355 or ECW_m1039 or ECW_m1509 or ECW_m2416

34. agmatine transport via diffusion extracellular to periplasm
   Agmatine [extracellular space] <=> Agmatine [periplasm]
   Genes: ECW_m0355 or ECW_m1039 or ECW_m1509 or ECW_m2416

35. alpha ketoglutarate transport via diffusion extracellular to periplasm
   2_Oxoglutarate [extracellular space] <=> 2_Oxoglutarate [periplasm]
   Genes: ECW_m0355 or ECW_m1039 or ECW_m1509 or ECW_m2416

36. D alanyl D alanine DalaDala transport via diffusion extracellular to periplasm
   D Alanyl D alanine [extracellular space] <=> D Alanyl D alanine [periplasm]
   Genes: ECW_m0355 or ECW_m1039 or ECW_m1509 or ECW_m2416

37. L alanine transport via diffusion extracellular to periplasm
   L_Alanine [extracellular space] <=> L_Alanine [periplasm]
   Genes: ECW_m0355 or ECW_m1039 or ECW_m1509 or ECW_m2416

38. Allose transport via diffusion extracellular to periplasm
   D_Allose [extracellular space] <=> D_Allose [periplasm]
   Genes: ECW_m0355 or ECW_m1039 or ECW_m1509 or ECW_m2416

39. allantoin transport via diffusion extracellular to periplasm
   Allantoin [extracellular space] <=> Allantoin [periplasm]
   Genes: ECW_m0355 or ECW_m1039 or ECW_m1509 or ECW_m2416

40. AMP transport via diffusion extracellular to periplasm
   AMP [extracellular space] <=> AMP [periplasm]
   Genes: ECW_m1039 or ECW_m1509 or ECW_m2416 or ECW_m0355

41. GlcNAc anhMurNAc transport via diffusion extracellular to periplasm
   N Acetyl D glucosamine anhydrous N Acetylmuramic acid [extracellular space] <=> N Acetyl D glucosamine anhydrous N Acetylmuramic acid [periplasm]
   Genes: ECW_m0355 or ECW_m1039 or ECW_m1509 or ECW_m2416

42. L arabinose transport via diffusion extracellular to periplasm
   L_Arabinose [extracellular space] <=> L_Arabinose [periplasm]
   Genes: ECW_m0355 or ECW_m1039 or ECW_m1509 or ECW_m2416

43. Arbutin transport via diffusion (extracellular to periplasm)
   Arbutin [extracellular space] => Arbutin [periplasm]
   Genes: ECW_m2416 or ECW_m1039 or ECW_m1509 or ECW_m0355

44. L arginine transport via diffusion extracellular to periplasm
   L_Arginine [extracellular space] <=> L_Arginine [periplasm]
   Genes: ECW_m0355 or ECW_m1039 or ECW_m1509 or ECW_m2416

45. L ascorbate transport via diffusion extracellular to periplasm
   L_Ascorbate [extracellular space] <=> L_Ascorbate [periplasm]
   Genes: ECW_m0355 or ECW_m1039 or ECW_m1509 or ECW_m2416

46. L asparagine transport via diffusion extracellular to periplasm
   L_Asparagine [extracellular space] <=> L_Asparagine [periplasm]
   Genes: ECW_m0355 or ECW_m1039 or ECW_m1509 or ECW_m2416

47. arsenite transport via diffusion extracellular to periplasm
   arsenite [extracellular space] <=> arsenite [periplasm]
   Genes: ECW_m0355 or ECW_m1039 or ECW_m1509 or ECW_m2416

48. L aspartate transport via diffusion extracellular to periplasm
   L_Aspartate [extracellular space] <=> L_Aspartate [periplasm]
   Genes: ECW_m0355 or ECW_m1039 or ECW_m1509 or ECW_m2416

49. beta alanine transport via diffusion extracellular to periplasm
   beta_Alanine [extracellular space] <=> beta_Alanine [periplasm]
   Genes: ECW_m0355 or ECW_m1039 or ECW_m1509 or ECW_m2416

50. Biotin transport via diffusion (extracellular to periplasm)
   Biotin [extracellular space] <=> Biotin [periplasm]
   Genes: ECW_m2416 or ECW_m1509 or ECW_m0355 or ECW_m1039

51. butanesulfonate transport via diffusion extracellular to periplasm
   butanesulfonate [extracellular space] <=> butanesulfonate [periplasm]
   Genes: ECW_m0355 or ECW_m1039 or ECW_m1509 or ECW_m2416

52. Butyrate transport via diffusion extracellular to periplasm
   Butyrate n C4 0 [extracellular space] <=> Butyrate n C4 0 [periplasm]
   Genes: ECW_m0355 or ECW_m1039 or ECW_m1509 or ECW_m2416

53. calcium Ca2 transport via diffusion extracellular to periplasm, EC 3.6.3.8
   Calcium [extracellular space] <=> Calcium [periplasm]
   Genes: ECW_m0355 or ECW_m1039 or ECW_m1509 or ECW_m2416

54. cadmium Cd2 transport via diffusion extracellular to periplasm
   Cadmium [extracellular space] <=> Cadmium [periplasm]
   Genes: ECW_m0355 or ECW_m1039 or ECW_m1509 or ECW_m2416

55. L Cysteinylglycine transport via diffusion extracellular to periplasm
   Cys_Gly [extracellular space] <=> Cys_Gly [periplasm]
   Genes: ECW_m0355 or ECW_m1039 or ECW_m1509 or ECW_m2416

56. choline transport via diffusion extracellular to periplasm
   Choline [extracellular space] <=> Choline [periplasm]
   Genes: ECW_m0355 or ECW_m1039 or ECW_m1509 or ECW_m2416

57. Chitobiose transport via diffusion (extracellular to periplasm)
   N,N'-diacetylchitobiose [extracellular space] <=> N,N'-diacetylchitobiose [periplasm]
   Genes: ECW_m2416 or ECW_m1039 or ECW_m1509 or ECW_m0355 or ECW_m0733

58. citrate transport via diffusion extracellular to periplasm
   Citrate [extracellular space] <=> Citrate [periplasm]
   Genes: ECW_m0355 or ECW_m1039 or ECW_m1509 or ECW_m2416

59. cellobiose transport transport via diffusion extracellular to periplasm
   Cellobiose [extracellular space] <=> Cellobiose [periplasm]
   Genes: ECW_m0355 or ECW_m1039 or ECW_m1509 or ECW_m2416

60. cellobiose transport via permease
   Cellobiose [periplasm] => Cellobiose [cytosol]
   Genes: ECW_m1663

61. chloride Cl 1 transport via diffusion extracellular to periplasm
   Chloride [extracellular space] <=> Chloride [periplasm]
   Genes: ECW_m0355 or ECW_m1039 or ECW_m1509 or ECW_m2416

62. CMP transport via diffusion extracellular to periplasm
   CMP [extracellular space] <=> CMP [periplasm]
   Genes: ECW_m0355 or ECW_m1039 or ECW_m1509 or ECW_m2416

63. Chloramphenicol transport via diffusion (extracellular to periplasm)
   Chloramphenicol [extracellular space] <=> Chloramphenicol [periplasm]
   Genes: ECW_m2416 or ECW_m1039 or ECW_m1509 or ECW_m0355

64. CO2 transport via diffusion extracellular to periplasm
   CO2 [extracellular space] <=> CO2 [periplasm]
   Genes: ECW_m0355 or ECW_m1039 or ECW_m1509 or ECW_m2416

65. cobalt Co2 transport via diffusion extracellular to periplasm
   Co2+ [extracellular space] <=> Co2+ [periplasm]
   Genes: ECW_m0355 or ECW_m1039 or ECW_m1509 or ECW_m2416

66. D-carnitine transport via diffusion (extracellular to periplasm)
   D-Carnitine [extracellular space] <=> D_Carnitine [periplasm]
   Genes: ECW_m1509 or ECW_m2416 or ECW_m0355 or ECW_m1039

67. L carnitine transport via diffusion extracellular to periplasm
   L_Carnitine [extracellular space] <=> L_Carnitine [periplasm]
   Genes: ECW_m0355 or ECW_m1039 or ECW_m1509 or ECW_m2416

68. cytosine transport via diffusion extracellular to periplasm
   Cytosine [extracellular space] <=> Cytosine [periplasm]
   Genes: ECW_m0355 or ECW_m1039 or ECW_m1509 or ECW_m2416

69. copper Cu2 transport via diffusion extracellular to periplasm
   Cu2+ [extracellular space] <=> Cu2+ [periplasm]
   Genes: ECW_m2416 or ECW_m0355 or ECW_m1039 or ECW_m1509

70. copper Cu1 transport via diffusion extracellular to periplasm
   Cu+ [extracellular space] <=> Cu+ [periplasm]
   Genes: ECW_m0355 or ECW_m1039 or ECW_m1509 or ECW_m2416

71. Cyanide transport via diffusion extracellular to periplasm
   Hydrogen_cyanide [extracellular space] <=> Hydrogen_cyanide [periplasm]
   Genes: ECW_m0355 or ECW_m1039 or ECW_m1509 or ECW_m2416

72. Cyanate transport via diffusion extracellular to periplasm
   Cyanate [extracellular space] <=> Cyanate [periplasm]
   Genes: ECW_m0355 or ECW_m1039 or ECW_m1509 or ECW_m2416

73. D cysteine transport via diffusion extracellular to periplasm
   D_Cysteine [extracellular space] <=> D_Cysteine [periplasm]
   Genes: ECW_m0355 or ECW_m1039 or ECW_m1509 or ECW_m2416

74. L cystine transport via diffusion extracellular to periplasm
   L Cystine [extracellular space] <=> L Cystine [periplasm]
   Genes: ECW_m1039 or ECW_m0355 or ECW_m1509 or ECW_m2416

75. L cysteine transport via diffusion extracellular to periplasm
   L_Cysteine [extracellular space] <=> L_Cysteine [periplasm]
   Genes: ECW_m0355 or ECW_m1039 or ECW_m1509 or ECW_m2416

76. cytidine transport via diffusion extracellular to periplasm
   Cytidine [extracellular space] <=> Cytidine [periplasm]
   Genes: ECW_m0355 or ECW_m1039 or ECW_m1509 or ECW_m2416

77. D lactate transport via diffusion extracellular to periplasm
   D_Lactate [extracellular space] <=> D_Lactate [periplasm]
   Genes: ECW_m0355 or ECW_m1039 or ECW_m1509 or ECW_m2416

78. D Alanine transport via diffusion extracellular to periplasm
   D_Alanine [extracellular space] <=> D_Alanine [periplasm]
   Genes: ECW_m0355 or ECW_m1039 or ECW_m1509 or ECW_m2416

79. dAMP transport via diffusion extracellular to periplasm
   dAMP [extracellular space] <=> dAMP [periplasm]
   Genes: ECW_m0355 or ECW_m1039 or ECW_m1509 or ECW_m2416

80. 1 5 Diaminopentane transport via diffusion extracellular to periplasm
   1 5 Diaminopentane [extracellular space] <=> 1 5 Diaminopentane [periplasm]
   Genes: ECW_m0355 or ECW_m1039 or ECW_m1509 or ECW_m2416

81. Decanoate transport via diffusion extracellular to periplasm
   Decanoate n C10 0 [extracellular space] <=> Decanoate n C10 0 [periplasm]
   Genes: ECW_m0355 or ECW_m1039 or ECW_m1509 or ECW_m2416

82. dCMP transport via diffusion extracellular to periplasm
   dCMP [extracellular space] <=> dCMP [periplasm]
   Genes: ECW_m0355 or ECW_m1039 or ECW_m1509 or ECW_m2416

83. 2 dehydro 3 deoxy D gluconate transport via diffusion extracellular to periplasm
   2 Dehydro 3 deoxy D gluconate [extracellular space] <=> 2 Dehydro 3 deoxy D gluconate [periplasm]
   Genes: ECW_m0355 or ECW_m1039 or ECW_m1509 or ECW_m2416

84. dGMP transport via diffusion extracellular to periplasm
   dGMP [extracellular space] <=> dGMP [periplasm]
   Genes: ECW_m0355 or ECW_m1039 or ECW_m1509 or ECW_m2416

85. deoxyguanosine transport via diffusion extracellular to periplasm
   Deoxyguanosine [extracellular space] <=> Deoxyguanosine [periplasm]
   Genes: ECW_m0355 or ECW_m1039 or ECW_m1509 or ECW_m2416

86. Dihydroxyacetone transport via diffusion extracellular to periplasm
   Dihydroxyacetone [extracellular space] <=> Dihydroxyacetone [periplasm]
   Genes: ECW_m0355 or ECW_m1039 or ECW_m1509 or ECW_m2416

87. dIMP transport via diffusion extracellular to periplasm
   dIMP [extracellular space] <=> dIMP [periplasm]
   Genes: ECW_m0355 or ECW_m1039 or ECW_m1509 or ECW_m2416

88. deoxyinosine transport via diffusion extracellular to periplasm
   Deoxyinosine [extracellular space] <=> Deoxyinosine [periplasm]
   Genes: ECW_m0355 or ECW_m1039 or ECW_m1509 or ECW_m2416

89. Dimethyl sulfoxide transport via diffusion extracellular to periplasm
   Dimethyl_sulfoxide [extracellular space] <=> Dimethyl_sulfoxide [periplasm]
   Genes: ECW_m0355 or ECW_m1039 or ECW_m1509 or ECW_m2416

90. Dimethyl sulfide transport via diffusion extracellular to periplasm
   Dimethyl_sulfide [extracellular space] <=> Dimethyl_sulfide [periplasm]
   Genes: ECW_m0355 or ECW_m1039 or ECW_m1509 or ECW_m2416

91. dopamine transport via diffusion extracellular to periplasm
   Dopamine [extracellular space] <=> Dopamine [periplasm]
   Genes: ECW_m0355 or ECW_m1039 or ECW_m1509 or ECW_m2416

92. Doxorubicin transport via diffusion (extracellular to periplasm)
   Doxorubicin [extracellular space] <=> Doxorubicin [periplasm]
   Genes: ECW_m1039 or ECW_m2416 or ECW_m1509 or ECW_m0355

93. D-serine transport via diffusion (extracellular to periplasm)
   D_Serine [extracellular space] <=> D_Serine [periplasm]
   Genes: ECW_m0355 or ECW_m1039 or ECW_m1509 or ECW_m2416

94. dTMP transport via diffusion extracellular to periplasm
   dTMP [extracellular space] <=> dTMP [periplasm]
   Genes: ECW_m0355 or ECW_m1039 or ECW_m1509 or ECW_m2416

95. dUMP transport via diffusion extracellular to periplasm
   dUMP [extracellular space] <=> dUMP [periplasm]
   Genes: ECW_m0355 or ECW_m1039 or ECW_m1509 or ECW_m2416

96. D-xylonate transport via diffusion (extracellular)
   D-Xylonate [extracellular space] <=> D-Xylonate [periplasm]
   Genes: ECW_m1509 or ECW_m1039 or ECW_m2416

97. ethanolamine transport via diffusion extracellular
   Ethanolamine [extracellular space] <=> Ethanolamine [periplasm]
   Genes: ECW_m0355 or ECW_m1039 or ECW_m1509 or ECW_m2416

98. ethanesulfonate transport via diffusion extracellular to periplasm
   ethanesulfonate [extracellular space] <=> ethanesulfonate [periplasm]
   Genes: ECW_m0355 or ECW_m1039 or ECW_m1509 or ECW_m2416

99. ethanol transport via diffusion extracellular to periplasm
   Ethanol [extracellular space] <=> Ethanol [periplasm]
   Genes: ECW_m0355 or ECW_m1039 or ECW_m1509 or ECW_m2416

100. fructose 6 phosphate transport via diffusion extracellular to periplasm
   D Fructose 6 phosphate [extracellular space] <=> D Fructose 6 phosphate [periplasm]
   Genes: ECW_m0355 or ECW_m1039 or ECW_m1509 or ECW_m2416

101. formaldehyde transport via diffusion extracellular to periplasm
   Formaldehyde [extracellular space] <=> Formaldehyde [periplasm]
   Genes: ECW_m0355 or ECW_m1039 or ECW_m1509 or ECW_m2416

102. iron II transport via diffusion extracellular to periplasm
   Fe2+ [extracellular space] <=> Fe2+ [periplasm]
   Genes: ECW_m0355 or ECW_m1039 or ECW_m1509 or ECW_m2416

103. iron III transport via diffusion extracellular to periplasm
   Fe3+ [extracellular space] <=> Fe3+ [periplasm]
   Genes: ECW_m0355 or ECW_m1039 or ECW_m1509 or ECW_m2416

104. formate transport via diffusion extracellular to periplasm
   Formate [extracellular space] <=> Formate [periplasm]
   Genes: ECW_m0355 or ECW_m1039 or ECW_m1509 or ECW_m2416

105. fructoselysine transporter via diffusion extracellular
   fructoselysine [extracellular space] <=> fructoselysine [periplasm]
   Genes: ECW_m0355 or ECW_m1039 or ECW_m1509 or ECW_m2416

106. D fructose transport via diffusion extracellular to periplasm
   D_Fructose [extracellular space] <=> D_Fructose [periplasm]
   Genes: ECW_m0355 or ECW_m1039 or ECW_m1509 or ECW_m2416

107. D fructuronate transport via diffusion extracellular
   D_Fructuronate [extracellular space] <=> D_Fructuronate [periplasm]
   Genes: ECW_m0355 or ECW_m1039 or ECW_m1509 or ECW_m2416

108. Fluoride transport via diffusion
   Fluoride [periplasm] <=> Fluoride [extracellular space]
   Genes: ECW_m0355 or ECW_m1039 or ECW_m2416 or ECW_m1509

109. L fucose transport via diffusion extracellular to periplasm
   L_Fucose [extracellular space] <=> L_Fucose [periplasm]
   Genes: ECW_m0355 or ECW_m1039 or ECW_m1509 or ECW_m2416

110. Fumarate transport via diffusion extracellular to periplasm
   Fumarate [extracellular space] <=> Fumarate [periplasm]
   Genes: ECW_m0355 or ECW_m1039 or ECW_m1509 or ECW_m2416

111. Fusidic acid transport via diffusion (extracellular to periplasm)
   Fusidic acid [extracellular space] <=> Fusidic acid [periplasm]
   Genes: ECW_m2416 or ECW_m1039 or ECW_m1509 or ECW_m0355

112. D glucose 1 phosphate transport via diffusion
   D Glucose 1 phosphate [extracellular space] <=> D Glucose 1 phosphate [periplasm]
   Genes: ECW_m0355 or ECW_m1039 or ECW_m1509 or ECW_m2416

113. glycero 3 phosphocholine transport via diffusion extracellular to periplasm
   sn Glycero 3 phosphocholine [extracellular space] <=> sn Glycero 3 phosphocholine [periplasm]
   Genes: ECW_m0355 or ECW_m1039 or ECW_m1509 or ECW_m2416

114. glycero 3 phosphoethanolamine transport via diffusion extracellular to periplasm
   sn Glycero 3 phosphoethanolamine [extracellular space] <=> sn Glycero 3 phosphoethanolamine [periplasm]
   Genes: ECW_m0355 or ECW_m1039 or ECW_m1509 or ECW_m2416

115. glycerophoglycerol transport via diffusion extracellular to periplasm
   Glycerophosphoglycerol [extracellular space] <=> Glycerophosphoglycerol [periplasm]
   Genes: ECW_m0355 or ECW_m1039 or ECW_m1509 or ECW_m2416

116. glycero 3 phospho 1 inositol transport via diffusion extracellular to periplasm
   sn Glycero 3 phospho 1 inositol [extracellular space] <=> sn Glycero 3 phospho 1 inositol [periplasm]
   Genes: ECW_m0355 or ECW_m1039 or ECW_m1509 or ECW_m2416

117. glycerophosphserine transport via diffusion extracellular to periplasm
   Glycerophosphoserine [extracellular space] <=> Glycerophosphoserine [periplasm]
   Genes: ECW_m0355 or ECW_m1039 or ECW_m1509 or ECW_m2416

118. glucose 6 phosphate transport via diffusion extracellular to periplasm
   D Glucose 6 phosphate [extracellular space] <=> D Glucose 6 phosphate [periplasm]
   Genes: ECW_m0355 or ECW_m1039 or ECW_m1509 or ECW_m2416

119. D galactose 1 phosphate transport via diffusion extracellular to periplasm
   alpha D Galactose 1 phosphate [extracellular space] <=> alpha D Galactose 1 phosphate [periplasm]
   Genes: ECW_m0355 or ECW_m1039 or ECW_m1509 or ECW_m2416

120. D Galactosamine transport transport via diffusion extracellular to periplasm
   D_Galactosamine [extracellular space] <=> D_Galactosamine [periplasm]
   Genes: ECW_m0355 or ECW_m1039 or ECW_m1509 or ECW_m2416

121. beta D galactose transport via diffusion extracellular to periplasm
   beta D Galactose [extracellular space] <=> beta D Galactose [periplasm]
   Genes: ECW_m0355 or ECW_m1039 or ECW_m1509 or ECW_m2416

122. L galactonate transport via diffusion extracellular to periplasm
   L_Galactonate [extracellular space] <=> L_Galactonate [periplasm]
   Genes: ECW_m2416 or ECW_m1509 or ECW_m1039 or ECW_m0355

123. D galactonate transport via diffusion extracellular to periplasm
   D_Galactonate [extracellular space] <=> D_Galactonate [periplasm]
   Genes: ECW_m0355 or ECW_m1039 or ECW_m1509 or ECW_m2416

124. D galactarte transport via diffusion extracellular to periplasm
   D_Galactarate [extracellular space] <=> D_Galactarate [periplasm]
   Genes: ECW_m0355 or ECW_m1039 or ECW_m1509 or ECW_m2416

125. D galactose transport via diffusion extracellular to periplasm
   D_Galactose [extracellular space] <=> D_Galactose [periplasm]
   Genes: ECW_m0355 or ECW_m1039 or ECW_m1509 or ECW_m2416

126. Galactitol transport via diffusion extracellular to periplasm
   Galactitol [extracellular space] <=> Galactitol [periplasm]
   Genes: ECW_m0355 or ECW_m1039 or ECW_m1509 or ECW_m2416

127. D galacturonate transport via diffusion extracellular to periplasm
   D_Galacturonate [extracellular space] <=> D_Galacturonate [periplasm]
   Genes: ECW_m0355 or ECW_m1039 or ECW_m1509 or ECW_m2416

128. D glucosamine 6 phosphate transport via diffusion extracellular to periplasm
   D Glucosamine 6 phosphate [extracellular space] <=> D Glucosamine 6 phosphate [periplasm]
   Genes: ECW_m0355 or ECW_m1039 or ECW_m1509 or ECW_m2416

129. D glucosamine transport via diffusion extracellular to periplasm
   D_Glucosamine [extracellular space] <=> D_Glucosamine [periplasm]
   Genes: ECW_m0355 or ECW_m1039 or ECW_m1509 or ECW_m2416

130. gamma butyrobetaine transport via diffusion extracellular to periplasm
   gamma_butyrobetaine [extracellular space] <=> gamma_butyrobetaine [periplasm]
   Genes: ECW_m0355 or ECW_m1039 or ECW_m1509 or ECW_m2416

131. GDP transport via diffusion extracellular to periplasm
   GDP [extracellular space] <=> GDP [periplasm]
   Genes: ECW_m0355 or ECW_m1509 or ECW_m2416 or ECW_m1039

132. D gluconate transport via diffusion extracellular to periplasm
   D_Gluconate [extracellular space] <=> D_Gluconate [periplasm]
   Genes: ECW_m0355 or ECW_m1039 or ECW_m1509 or ECW_m2416

133. D glucarate transport via diffusion extracellular to periplasm
   D_Glucarate [extracellular space] <=> D_Glucarate [periplasm]
   Genes: ECW_m0355 or ECW_m1039 or ECW_m1509 or ECW_m2416

134. glucose transport via diffusion extracellular to periplasm
   D_Glucose [extracellular space] <=> D_Glucose [periplasm]
   Genes: ECW_m0355 or ECW_m1039 or ECW_m1509 or ECW_m2416

135. Glucose transport via diffusion (extracellular to periplasm)
   D_Glucose [extracellular space] => D_Glucose [periplasm]
   Genes: ECW_m4400

136. D glucuronate 1 phosphate transport via diffusion extracellular to periplasm
   D Glucuronate 1 phosphate [extracellular space] <=> D Glucuronate 1 phosphate [periplasm]
   Genes: ECW_m0355 or ECW_m1039 or ECW_m1509 or ECW_m2416

137. D glucuronat transport via diffusion extracellular to periplasm
   D_Glucuronate [extracellular space] <=> D_Glucuronate [periplasm]
   Genes: ECW_m0355 or ECW_m1039 or ECW_m1509 or ECW_m2416

138. L glutamine transport via diffusion extracellular to periplasm
   L_Glutamine [extracellular space] <=> L_Glutamine [periplasm]
   Genes: ECW_m1039 or ECW_m1509 or ECW_m2416 or ECW_m0355

139. L glutamate transport via diffusion extracellular to periplasm
   L_Glutamate [extracellular space] <=> L_Glutamate [periplasm]
   Genes: ECW_m0355 or ECW_m1039 or ECW_m1509 or ECW_m2416

140. Glyceraldehyde transport via diffusion extracellular to periplasm
   D_Glyceraldehyde [extracellular space] <=> D_Glyceraldehyde [periplasm]
   Genes: ECW_m0355 or ECW_m1039 or ECW_m1509 or ECW_m2416